A KEGG organism pathway
Organism: Alteromonas australica DE170 (Prokaryotes > Bacteria > other Gammaproteobacteria > Alteromonas)
Genes are placed on KEGG's reference pathway by orthology. The organism may not use every step.

[Reaction sequence 1]
1) D-Ribulose 5-phosphate => D-Arabinose 5-phosphate. D-Arabinose 5-phosphate <=> D-Ribulose 5-phosphate (R01530, EC 5.3.1.13). Catalysed by arabinose-5-phosphate isomerase: EP12_03950.
2) D-Arabinose 5-phosphate => 3-Deoxy-D-manno-octulosonate 8-phosphate. 3-Deoxy-D-manno-octulosonate 8-phosphate + Orthophosphate <=> Phosphoenolpyruvate + D-Arabinose 5-phosphate + H2O (R03254, EC 2.5.1.55). Catalysed by 2-dehydro-3-deoxyphosphooctonate aldolase (KDO 8-P synthase): EP12_07795, EP12_17365.
3) 3-Deoxy-D-manno-octulosonate 8-phosphate => 3-Deoxy-D-manno-octulosonate. 3-Deoxy-D-manno-octulosonate 8-phosphate + H2O <=> 3-Deoxy-D-manno-octulosonate + Orthophosphate (R03350, EC 3.1.3.45). Catalysed by 3-deoxy-D-manno-octulosonate 8-phosphate phosphatase (KDO 8-P phosphatase): EP12_03945.
4) 3-Deoxy-D-manno-octulosonate => CMP-3-deoxy-D-manno-octulosonate. CTP + 3-Deoxy-D-manno-octulosonate <=> Diphosphate + CMP-3-deoxy-D-manno-octulosonate (R03351, EC 2.7.7.38). Catalysed by 3-deoxy-manno-octulosonate cytidylyltransferase (CMP-KDO synthetase): EP12_09575.

[Reaction sequence 2]
1) D-Glucose 1-phosphate => dTDP-glucose. dTTP + D-Glucose 1-phosphate <=> Diphosphate + dTDP-glucose (R02328, EC 2.7.7.24). Catalysed by glucose-1-phosphate thymidylyltransferase: EP12_17305.
2) dTDP-glucose => dTDP-4-oxo-6-deoxy-D-glucose. dTDP-glucose <=> dTDP-4-oxo-6-deoxy-D-glucose + H2O (R06513, EC 4.2.1.46). Catalysed by dTDP-glucose 4,6-dehydratase: EP12_17290.
3) dTDP-4-oxo-6-deoxy-D-glucose <=> dTDP-4-dehydro-beta-L-rhamnose (R06514, EC 5.1.3.13). Catalysed by dTDP-4-dehydrorhamnose 3,5-epimerase: EP12_17300.
4) dTDP-4-dehydro-beta-L-rhamnose => dTDP-L-rhamnose. dTDP-L-rhamnose + NADP+ <=> dTDP-4-dehydro-beta-L-rhamnose + NADPH + H+ (R02777, EC 1.1.1.133). Catalysed by dTDP-4-dehydrorhamnose reductase: EP12_17295.

[Reaction sequence 3]
1) alpha-D-Glucose => alpha-D-Glucose 6-phosphate. ATP + alpha-D-Glucose <=> ADP + alpha-D-Glucose 6-phosphate (R01786, EC 2.7.1.2). Catalysed by glucokinase: glk (EP12_12175).
2) alpha-D-Glucose 6-phosphate => D-Glucose 1-phosphate. D-Glucose 1-phosphate <=> alpha-D-Glucose 6-phosphate (R00959, EC 5.4.2.2). Catalysed by phosphoglucomutase: EP12_07855.
3) D-Glucose 1-phosphate => UDP-glucose. UTP + D-Glucose 1-phosphate <=> Diphosphate + UDP-glucose (R00289, EC 2.7.7.9). Catalysed by UTP--glucose-1-phosphate uridylyltransferase: EP12_04685.

[Reaction sequence 4]
1) D-Fructose 6-phosphate <=> D-Mannose 6-phosphate. D-Mannose 6-phosphate <=> D-Fructose 6-phosphate (R00772, EC 5.3.1.8). Catalysed by mannose-1-phosphate guanylyltransferase / mannose-6-phosphate isomerase: cpsB (EP12_08230).
2) D-Mannose 6-phosphate <=> D-Mannose 1-phosphate (R01818, EC 5.4.2.8). Catalysed by phosphomannomutase: EP12_09695.
3) D-Mannose 1-phosphate => GDP-mannose. GTP + D-Mannose 1-phosphate <=> Diphosphate + GDP-mannose (R00885, EC 2.7.7.13). Catalysed by mannose-1-phosphate guanylyltransferase: cpsB, cpsB (EP12_17400).

[Reaction sequence 5]
1) alpha-D-Galactose => alpha-D-Galactose 1-phosphate. ATP + alpha-D-Galactose <=> ADP + alpha-D-Galactose 1-phosphate (R01092, EC 2.7.1.6). Catalysed by galactokinase: EP12_01115.
2) alpha-D-Galactose 1-phosphate => UDP-alpha-D-galactose. UDP-glucose + alpha-D-Galactose 1-phosphate <=> D-Glucose 1-phosphate + UDP-alpha-D-galactose (R00955, EC 2.7.7.12). Catalysed by UDPglucose--hexose-1-phosphate uridylyltransferase: EP12_01110.

[Reaction sequence 6]
1) UDP-glucose => UDP-glucuronate. UDP-glucose + H2O + 2 NAD+ <=> UDP-glucuronate + 2 NADH + 2 H+ (R00286, EC 1.1.1.22). Catalysed by UDPglucose 6-dehydrogenase: EP12_17280.
2) UDP-glucuronate <=> UDP-D-galacturonate (R01385, EC 5.1.3.6). Catalysed by UDP-glucuronate 4-epimerase: EP12_07600.

[Reaction sequence 7 (genes listed for only part of it)]
1) Sedoheptulose 7-phosphate <=> D-glycero-beta-D-manno-Heptose 7-phosphate (R05645, EC 5.3.1.28). Catalysed by D-sedoheptulose 7-phosphate isomerase: EP12_15440.
2) D-glycero-beta-D-manno-Heptose 7-phosphate => D-glycero-beta-D-manno-Heptose 1,7-bisphosphate. ATP + D-glycero-beta-D-manno-Heptose 7-phosphate <=> ADP + D-glycero-beta-D-manno-Heptose 1,7-bisphosphate (R05646, EC 2.7.1.167). Catalysed by D-beta-D-heptose 7-phosphate kinase / D-beta-D-heptose 1-phosphate adenosyltransferase: EP12_13980.
3) D-glycero-beta-D-manno-Heptose 1,7-bisphosphate => D-glycero-beta-D-manno-Heptose 1-phosphate. D-glycero-beta-D-manno-Heptose 1,7-bisphosphate + H2O <=> D-glycero-beta-D-manno-Heptose 1-phosphate + Orthophosphate (R05647, EC 3.1.3.82). Catalysed by D-glycero-D-manno-heptose 1,7-bisphosphate phosphatase: EP12_09895.
4) D-glycero-beta-D-manno-Heptose 1-phosphate => ADP-D-glycero-beta-D-manno-heptose. ATP + D-glycero-beta-D-manno-Heptose 1-phosphate <=> Diphosphate + ADP-D-glycero-beta-D-manno-heptose (R05644, EC 2.7.7.70). Catalysed by D-beta-D-heptose 7-phosphate kinase / D-beta-D-heptose 1-phosphate adenosyltransferase: EP12_13980.
5) ADP-D-glycero-beta-D-manno-heptose => ADP-L-glycero-beta-D-manno-heptose. Reaction R05176. No gene is listed for this step.

[Reaction sequence 8 (genes listed for only part of it)]
1) UDP-N-acetyl-alpha-D-glucosamine => UDP-N-acetyl-2-amino-2-deoxy-D-glucuronate. Reaction R00421. No gene is listed for this step.
2) UDP-N-acetyl-2-amino-2-deoxy-D-glucuronate => UDP-2-acetamido-2-deoxy-alpha-D-ribo-hex-3-uluronate. UDP-N-acetyl-2-amino-2-deoxy-D-glucuronate + NAD+ <=> UDP-2-acetamido-2-deoxy-alpha-D-ribo-hex-3-uluronate + NADH + H+ (R10140, EC 1.1.1.335). Catalysed by UDP-N-acetyl-2-amino-2-deoxyglucuronate dehydrogenase: EP12_05245.
3) UDP-2-acetamido-2-deoxy-alpha-D-ribo-hex-3-uluronate => UDP-2-acetamido-3-amino-2,3-dideoxy-alpha-D-glucuronate. UDP-2-acetamido-2-deoxy-alpha-D-ribo-hex-3-uluronate + L-Glutamate <=> UDP-2-acetamido-3-amino-2,3-dideoxy-alpha-D-glucuronate + 2-Oxoglutarate (R10141, EC 2.6.1.98). Catalysed by UDP-2-acetamido-2-deoxy-ribo-hexuluronate aminotransferase: EP12_05255.
4) UDP-2-acetamido-3-amino-2,3-dideoxy-alpha-D-glucuronate => UDP-2,3-diacetamido-2,3-dideoxy-alpha-D-glucuronate. Reaction R10100. No gene is listed for this step.
5) UDP-2,3-diacetamido-2,3-dideoxy-alpha-D-glucuronate <=> UDP-2,3-diacetamido-2,3-dideoxy-alpha-D-mannuronate (R09600, EC 5.1.3.23). Catalysed by UDP-GlcNAc3NAcA epimerase: EP12_05170.

[Reaction sequence 9 (genes listed for only part of it)]
1) UDP-N-acetyl-alpha-D-glucosamine => UDP-2-acetamido-2,6-dideoxy-beta-L-arabino-hexos-4-ulose. UDP-N-acetyl-alpha-D-glucosamine <=> UDP-2-acetamido-2,6-dideoxy-beta-L-arabino-hexos-4-ulose + H2O (R09697, EC 4.2.1.115). Catalysed by UDP-N-acetylglucosamine 4,6-dehydratase: EP12_05095.
2) UDP-2-acetamido-2,6-dideoxy-beta-L-arabino-hexos-4-ulose => UDP-4-amino-4,6-dideoxy-N-acetyl-beta-L-altrosamine. Reaction R09825. No gene is listed for this step.
3) UDP-4-amino-4,6-dideoxy-N-acetyl-beta-L-altrosamine => UDP-2,4-bis(acetamido)-2,4,6-trideoxy-beta-L-altropyranose. Reaction R09842. No gene is listed for this step.
4) UDP-2,4-bis(acetamido)-2,4,6-trideoxy-beta-L-altropyranose => 2,4-Bis(acetamido)-2,4,6-trideoxy-beta-L-altropyranose. UDP-2,4-bis(acetamido)-2,4,6-trideoxy-beta-L-altropyranose + H2O <=> 2,4-Bis(acetamido)-2,4,6-trideoxy-beta-L-altropyranose + UDP (R09834, EC 3.6.1.57). Catalysed by UDP-2,4-diacetamido-2,4,6-trideoxy-beta-L-altropyranose hydrolase: EP12_05115.
5) 2,4-Bis(acetamido)-2,4,6-trideoxy-beta-L-altropyranose => Pseudaminic acid. Reaction R09841. No gene is listed for this step.
6) Pseudaminic acid => CMP-pseudaminic acid. Pseudaminic acid + CTP <=> CMP-pseudaminic acid + Diphosphate (R09843, EC 2.7.7.81). Catalysed by pseudaminic acid cytidylyltransferase: EP12_05105.

[Reaction sequence 10 (genes listed for only part of it)]
1) Sedoheptulose 7-phosphate <=> D-glycero-alpha-D-manno-Heptose 7-phosphate (R09769, EC 5.3.1.28). Catalysed by D-sedoheptulose 7-phosphate isomerase: EP12_15440.
2) D-glycero-alpha-D-manno-Heptose 7-phosphate => D-glycero-alpha-D-manno-Heptose 1,7-bisphosphate. Reaction R09770. No gene is listed for this step.
3) D-glycero-alpha-D-manno-Heptose 1,7-bisphosphate => D-glycero-alpha-D-manno-Heptose 1-phosphate. D-glycero-alpha-D-manno-Heptose 1,7-bisphosphate + H2O <=> D-glycero-alpha-D-manno-Heptose 1-phosphate + Orthophosphate (R09771, EC 3.1.3.83). Catalysed by D-glycero-D-manno-heptose 1,7-bisphosphate phosphatase: EP12_09895.
4) D-glycero-alpha-D-manno-Heptose 1-phosphate => GDP-D-glycero-alpha-D-manno-heptose. Reaction R09772. No gene is listed for this step.

[Further reactions]
  D-Glucosamine 6-phosphate => alpha-D-Glucosamine 1-phosphate. alpha-D-Glucosamine 1-phosphate <=> D-Glucosamine 6-phosphate (R02060, EC 5.4.2.10). Catalysed by phosphoglucosamine mutase: glmM (EP12_09395).
  UDP-N-acetyl-alpha-D-glucosamine => UDP-N-acetyl-3-(1-carboxyvinyl)-D-glucosamine. Phosphoenolpyruvate + UDP-N-acetyl-alpha-D-glucosamine <=> UDP-N-acetyl-3-(1-carboxyvinyl)-D-glucosamine + Orthophosphate (R00660, EC 2.5.1.7). Catalysed by UDP-N-acetylglucosamine 1-carboxyvinyltransferase: EP12_03990.
  1,6-Anhydro-N-acetyl-beta-muramate => N-Acetylmuramic acid 6-phosphate. ATP + 1,6-Anhydro-N-acetyl-beta-muramate + H2O <=> ADP + N-Acetylmuramic acid 6-phosphate (R12755, EC 2.7.1.170). Catalysed by anhydro-N-acetylmuramic acid kinase: EP12_15690.
  dTDP-4-oxo-6-deoxy-D-glucose => dTDP-4-amino-4,6-dideoxy-D-galactose. dTDP-4-amino-4,6-dideoxy-D-galactose + 2-Oxoglutarate <=> dTDP-4-oxo-6-deoxy-D-glucose + L-Glutamate (R04438, EC 2.6.1.59). Catalysed by dTDP-4-amino-4,6-dideoxygalactose transaminase: EP12_17325.
  UDP-glucose <=> UDP-alpha-D-galactose (R00291, EC 5.1.3.2). Catalysed by UDP-glucose 4-epimerase: EP12_04630.
  D-Glucose 1-phosphate => ADP-glucose. ATP + D-Glucose 1-phosphate <=> Diphosphate + ADP-glucose (R00948, EC 2.7.7.27). Catalysed by glucose-1-phosphate adenylyltransferase: glgC (EP12_08470).
  alpha-D-Glucose 6-phosphate <=> D-Fructose 6-phosphate (R13199, EC 5.3.1.9). Catalysed by glucose-6-phosphate isomerase: EP12_15300.
  D-Fructose => D-Fructose 6-phosphate. ATP + D-Fructose <=> ADP + D-Fructose 6-phosphate (R00760, EC 2.7.1.4). Catalysed by fructokinase: EP12_18225.

Name of this pathway: Biosynthesis of nucleotide sugars - Alteromonas australica DE170
KEGG pathway aaus01250
Class: Pathway map

[Modules complete in this genome]
  CMP-KDO biosynthesis, ribulose-5P => CMP-KDO (M00063)
  UDP-Glc biosynthesis, Glc => UDP-Glc (M00549)
  UDP-Gal biosynthesis, Gal => UDP-Gal (M00554)
  dTDP-L-Rha biosynthesis, Glc-1P => dTDP-L-Rha (M00793)
  UDP-GlcA/GalA biosynthesis, UDP-Glc => UDP-GlcA => UDP-GalA (M00999)
  GDP-Man biosynthesis, Fru-6P => GDP-Man (M01000)
